Thiamine metabolism in Campylobacter jejuni subsp. jejuni 00-2425
Subsystem of 1357994.3 (emmamglass/PATHGENN), a genome-scale metabolic model of Campylobacter jejuni subsp. jejuni 00-2425. It holds 8 reactions and 9 genes.
The model file names no subsystems; reactions are grouped by the subsystem or pathway that their identifiers have in BiGG, VMH, KEGG or MetaCyc, so a group may be only a fragment of its pathway.
Identifiers like cjj:CJJ81176_1064 are KEGG genes, often of other species, which seem to stand in for this genome's matching genes.

reaction | equation | compartment | EC | gene rule | PMID
rxn28046_c: Hydroxymethylpyrimidine Kinase (Phosphorylating) | Toxopyrimidine + ATP ⇌ ADP + H+ + 4-Amino-5-phosphomethyl-2-methylpyrimidine | cytosol | 2.7.1.49 | cje:Cj1082c | -
rxn28109_c: Hydroxymethylpyrimidine Phosphokinase | 4-Amino-5-phosphomethyl-2-methylpyrimidine + ATP ⇌ 4-Amino-2-methyl-5-diphosphomethylpyrimidine + ADP | cytosol | 2.7.4.7 | cje:Cj1082c | -
rxn29006_c: Tmp-Ppase | 4-Methyl-5--2-phosphoethyl-thiazole + H+ + 4-Amino-2-methyl-5-diphosphomethylpyrimidine ⇌ Thiamine phosphate + PPi | cytosol | 2.5.1.3 | cje:Cj1081c or cjj:CJJ81176_1064 | -
rxn33098_c: Rxnqt-4191.D | H2O + Thiamine phosphate → Thiamin + Phosphate + H+ | cytosol | 3.1.3.-, 3.1.3.100, 3.1.3.2 | psuu:Psuf_007680 or llm:llmg_1854 | -
rxn31790_c: Thiamin Diphosphate Phosphohydrolase | H2O + TPP ⇌ Phosphate + H+ + Thiamine phosphate | cytosol | 3.6.1.15 | psuu:Psuf_007680 | -
rxn38718_c: ATP:thiamin-phosphate phosphotransferase | ATP + Thiamine phosphate → ADP + TPP | cytosol | 2.7.4.16 | cje:Cj1458c or fin:KQS_13370 | -
rxn27845_c: 1-Deoxy-D-Xylulose-5-Phosphate Synthase | Pyruvate + H+ + Glyceraldehyde3-phosphate → CO2 + 1-deoxy-D-xylulose5-phosphate | cytosol | 2.2.1.7 | cje:Cj0321 | -
rxn32104_c: Thiamin Hydrolase | 4-Methyl-5--2-hydroxyethyl-thiazole + Toxopyrimidine → H2O + Thiamin | cytosol | 3.5.99.2 | cjs:CJS3_0429 | -